Cysteine and methionine metabolism in Legionella pneumophila subsp. pneumophila ATCC 43290
Subsystem of Path2Models BMID000000141784, a genome-scale metabolic model of Legionella pneumophila subsp. pneumophila ATCC 43290. It holds 14 reactions and 10 genes.
The model assigns no subsystems; reactions are grouped by the KEGG pathway of their KEGG reaction, so a group may be only a fragment of its pathway. Arrows are two-way because the pipeline did not curate directions.

1. ATP:L-aspartate 4-phosphotransferase, EC 2.7.2.4
   ATP + L-aspartate(1-) <=> 4-phosphonato-L-aspartic acid(2-) + ADP  (intracellular)
   Genes: lp12_1750

2. L-Aspartate-4-semialdehyde:NADP+ oxidoreductase (phosphorylating), EC 1.2.1.11
   H(+) + 4-phosphonato-L-aspartic acid(2-) + NADPH <=> L-aspartate 4-semialdehyde + NADP(+) + phosphate  (intracellular)
   Genes: lp12_2294

3. L-cystathionine L-homocysteine-lyase (deaminating; pyruvate-forming), EC 4.4.1.8
   H2O + L-cystathionine dizwitterion <=> homocysteine zwitterion + NH4(+) + pyruvate  (intracellular)
   Genes: lp12_0911

4. S-Adenosyl-L-homocysteine hydrolase, EC 3.3.1.1
   S-adenosyl-L-homocysteine + H2O <=> homocysteine zwitterion + adenosine  (intracellular)
   Genes: lp12_1962 or lp12_2164

5. L-Cystine L-Cysteine-lyase (deaminating), EC 4.4.1.1, 4.4.1.8
   H2O + L-cystine zwitterion <=> NH4(+) + pyruvate + 3-disulfanyl-L-alanine zwitterion  (intracellular)
   Genes: lp12_0911

6. L-Cysteine hydrogen-sulfide-lyase (deaminating; pyruvate-forming), EC 4.1.99.1, 4.4.1.1, 4.4.1.8
   H2O + L-cysteine zwitterion <=> H(+) + NH4(+) + pyruvate + hydrogen sulfide  (intracellular)
   Genes: lp12_0911

7. O3-acetyl-L-serine:hydrogen-sulfide 2-amino-2-carboxyethyltransferase, EC 2.5.1.47, 2.5.1.49, 2.5.1.65, 4.2.99.8
   acetate + L-cysteine zwitterion <=> O-acetyl-L-serine zwitterion + hydrogen sulfide  (intracellular)
   Genes: lp12_2943

8. ATP:L-methionine S-adenosyltransferase, EC 2.5.1.6
   H2O + ATP + L-methionine zwitterion <=> diphosphate(3-) + S-adenosyl-L-methionine + phosphate  (intracellular)
   Genes: lp12_1963

9. S-Adenosyl-L-methionine:DNA (cytosine-5-)-methyltransferase, EC 2.1.1.37
   H(+) + a DNA 5-methylcytosine + S-adenosyl-L-homocysteine <=> DNA-Cytosines + S-adenosyl-L-methionine  (intracellular)
   Genes: lp12_1037

10. L-Serine hydro-lyase, EC 4.3.1.17
   2-aminoacrylic acid + H2O <=> L-serine  (intracellular)
   Genes: lp12_0811

11. L-cysteate:2-oxoglutarate aminotransferase, EC 2.6.1.1
   2-oxoglutarate + L-cysteate(1-) <=> 3-sulfonatopyruvate(2-) + L-glutamate  (intracellular)
   Genes: lp12_0071

12. 3-sulfino-L-alanine:2-oxoglutarate aminotransferase, EC 2.6.1.-, 2.6.1.1
   2-oxoglutarate + 3-sulfino-L-alanine <=> 3-sulfinyl-pyruvate + L-glutamate  (intracellular)
   Genes: lp12_0071

13. L-Cysteine:2-oxoglutarate aminotransferase, EC 2.6.1.1, 2.6.1.3
   2-oxoglutarate + L-cysteine zwitterion <=> 3-mercaptopyruvate + L-glutamate  (intracellular)
   Genes: lp12_0071

14. L-cysteine:2-oxoglutarate aminotransferase, EC 2.6.1.1
   2-oxoglutarate + L-cysteine zwitterion <=> 3-mercaptopyruvate + glutamate(1-)  (intracellular)
   Genes: lp12_0071